Path2Models BMID000000140888: Pentose and glucuronate interconversions
Organism: Cyanothece sp. (strain PCC 7425 / ATCC 29141)
3 reactions and 5 genes.
The model assigns no subsystems; reactions are grouped by the KEGG pathway of their KEGG reaction, so a group may be only a fragment of its pathway. Arrows are two-way because the pipeline did not curate directions.

1. D-Ribulose-5-phosphate 3-epimerase (MNXR4653_i), EC 5.1.3.1
   D-xylulose 5-phosphate(2-) ⇌ D-ribulose 5-phosphate(2-)  (intracellular)
   Genes: Cyan7425_1996 or MetaCyc_GJDE_1816_MONOMER

2. UDP-glucose:NAD+ 6-oxidoreductase (MNXR24865_i), EC 1.1.1.22
   H2O + UDP-D-glucose(2-) + 2 NAD(+) ⇌ 3 H(+) + 2 NADH(2-) + UDP-alpha-D-glucuronate(3-)  (intracellular)
   Genes: Cyan7425_3290 or MetaCyc_GJDE_3120_MONOMER

3. UTP:alpha-D-glucose-1-phosphate uridylyltransferase (MNXR37123_i), EC 2.7.7.9
   H(+) + diphosphate(3-) + UDP-D-glucose(2-) ⇌ H(+) + UTP (3-) + alpha-D-glucose 1-phosphate(2-)  (intracellular)
   Genes: MetaCyc_GJDE_4142_MONOMER